One subsystem of Lactobacillus brantae DSM 23927 (Tjmoutinho/Lactobacillus), a genome-scale metabolic model of Lacticaseibacillus brantae DSM 23927: 13 reactions and 14 genes.
The model file names no subsystems; reactions are grouped by the subsystem or pathway that their identifiers have in BiGG, VMH, KEGG or MetaCyc, so a group may be only a fragment of its pathway.

- ATP + D-Ribose <-> ADP + H+ + ribose-5-phosphate in the cytosol. ATP:D-ribose 5-phosphotransferase (EC 2.7.1.15), encoded by 1423727_._3_._peg_._1709.
- ATP + ribose-5-phosphate <-> AMP + H+ + PRPP in the cytosol. ATP:D-ribose-5-phosphate diphosphotransferase (EC 2.7.6.1), encoded by 1423727_._3_._peg_._1392 or 1423727_._3_._peg_._1780.
- Ribose 1-phosphate <-> ribose-5-phosphate in the cytosol. D-Ribose 1,5-phosphomutase (EC 5.4.2.2, 5.4.2.7), encoded by 1423727_._3_._peg_._1865 or 1423727_._3_._peg_._1599.
- ATP + 2-keto-3-deoxygluconate <-> ADP + H+ + 2-Keto-3-deoxy-6-phosphogluconate in the cytosol. ATP:2-dehydro-3-deoxy-D-gluconate 6-phosphotransferase (EC 2.7.1.178, 2.7.1.45), encoded by 1423727_._3_._peg_._896.
- deoxyribose-1-phosphate <-> deoxyribose-5-phosphate in the cytosol. 2-Deoxy-D-ribose 1-phosphate 1,5-phosphomutase (EC 5.4.2.7), encoded by 1423727_._3_._peg_._1865.
- deoxyribose-5-phosphate <-> Acetaldehyde + Glyceraldehyde3-phosphate in the cytosol. 2-deoxy-D-ribose-5-phosphate acetaldehyde-lyase (D-glyceraldehyde-3-phosphate-forming) (EC 4.1.2.4), encoded by 1423727_._3_._peg_._1866.
- ADP + H+ + deoxyribose-5-phosphate <-> ATP + Thyminose in the cytosol. Deoxyribokinase (EC 2.7.1.15), encoded by 1423727_._3_._peg_._1709.
- ATP + GLCN <-> ADP + H+ + 6-Phospho-D-gluconate in the cytosol. ATP:D-Gluconate 6-phosphotransferase (EC 2.7.1.12), encoded by 1423727_._3_._peg_._1469 or 1423727_._3_._peg_._1469.
- NADP + 6-Phospho-D-gluconate -> NADPH + CO2 + D-Ribulose5-phosphate in the cytosol. 6-Phospho-D-gluconate:NADP+ 2-oxidoreductase (decarboxylating) (EC 1.1.1.351, 1.1.1.44), encoded by 1423727_._3_._peg_._1468 or 1423727_._3_._peg_._575.
- D-Ribulose5-phosphate <-> D-Xylulose5-phosphate in the cytosol. D-Ribulose-5-phosphate 3-epimerase (EC 5.1.3.1), encoded by 1423727_._3_._peg_._517.
- Phosphate + D-Xylulose5-phosphate -> H2O + Glyceraldehyde3-phosphate + Acetylphosphate in the cytosol. D-Xylulose 5-phosphate D-glyceraldehyde-3-phosphate-lyase (adding phosphate; acetyl-phosphate-forming) (EC 4.1.2.22, 4.1.2.9), encoded by 1423727_._3_._peg_._1407.
- NADP + beta-D-Glucose 6-phosphate <-> NADPH + H+ + 6-phospho-D-glucono-1-5-lactone in the cytosol. beta-D-Glucose-6-phosphate:NADP+ 1-oxoreductase (EC 1.1.1.49), encoded by 1423727_._3_._peg_._1676.
- H2O + 6-phospho-D-glucono-1-5-lactone -> H+ + 6-Phospho-D-gluconate in the cytosol. 6-Phospho-D-glucono-1,5-lactone lactonohydrolase (EC 3.1.1.31), encoded by 1423727_._3_._peg_._21.

Genes: 1423727_._3_._peg_._1709, 1423727_._3_._peg_._896, 1423727_._3_._peg_._517, 1423727_._3_._peg_._21, 1423727_._3_._peg_._1865, 1423727_._3_._peg_._1866, 1423727_._3_._peg_._1392, 1423727_._3_._peg_._1780, 1423727_._3_._peg_._1468, 1423727_._3_._peg_._575, 1423727_._3_._peg_._1407, 1423727_._3_._peg_._1469, 1423727_._3_._peg_._1676, 1423727_._3_._peg_._1599

Subsystem: Pentose phosphate pathway